Redox Metabolism in an organism or community that the file does not name
Subsystem of SRR9219980.asm1 (Gibbons-Lab/2021_microbiome_course_data), a genome-scale metabolic model of an organism or community that the file does not name. It holds 5 reactions and 9 genes.
The model file names no subsystems; reactions are grouped by the subsystem or pathway that their identifiers have in BiGG, VMH, KEGG or MetaCyc, so a group may be only a fragment of its pathway.

- Formaldehyde + H2O + Nicotinamide adenine dinucleotide => Formate + 2 H+ + Nicotinamide adenine dinucleotide - reduced in the cytosol. Aldehyde dehydrogenase  formaldehyde  NAD (EC 1.2.1.46), encoded by k141_127_11 or k141_166_4 or k141_228_64 or k141_33_98. Rhea 16425, 16426; KEGG R00604; MetaNetX MNXR95732.
- Ethanolamine + Reduced FMN + O2 => Acetaldehyde + FMN C17H19N4O9P + Nitrite + 6 H+ in the cytosol. Nitronate Monooxygenase, encoded by k141_153_31 or k141_82_14.
- 6 Reduced ferredoxin + 8 H+ + Sulfite => 6 Oxidized ferredoxin + 3 H2O + Hydrogen sulfide in the cytosol. MNXR84814, encoded by k141_218_37.
- Carboxymycobactin T (R=8 carbon, final carbon is carboxyl group) [cytosol] + Iron (Fe3+) [extracellular space] => Iron(III) chelated carboxymycobactin T (R=8 carbon, final carbon is carboxyl group) [cytosol]. CMCBTFL, encoded by k141_67_16 and k141_67_17. MetaNetX MNXR96798.
- Iron(III) chelated carboxymycobactin T (R=8 carbon, final carbon is carboxyl group) => Carboxymycobactin T (R=8 carbon, final carbon is carboxyl group) + Iron (Fe3+) + H+ in the cytosol. CMCBTFU, encoded by k141_67_16 and k141_67_17. MetaNetX MNXR96799.

Genes: k141_127_11, k141_166_4, k141_228_64, k141_33_98, k141_67_16, k141_67_17, k141_153_31, k141_82_14, k141_218_37